One subsystem of universal_model (complicatedZ/CGP), a genome-scale metabolic model of an organism or community that the file does not name: 4 reactions and 2 genes.

reaction | equation | compartment | EC | gene rule | PMID
Coniferyl aldehyde:NADP oxidoreductase | H2O + NADP+ + Coniferaldehyde <-> 2 H+ + NADPH + Ferulate | cytosol | - | HMPREF0015_RS04950 or WP_004638159.1 | -
Coniferyl aldehyde:NAD oxidoreductase | H2O + NAD+ + Coniferaldehyde <-> 2 H+ + NADH + Ferulate | cytosol | - | WP_004638159.1 or HMPREF0015_RS04950 | -
sinapoyl aldehyde:NADP oxidoreductase | H2O + NADP+ + Sinapaldehyde <-> 2 H+ + NADPH + Sinapate | cytosol | - | WP_004638159.1 or HMPREF0015_RS04950 | -
sinapoyl aldehyde:NAD oxidoreductase | H2O + NAD+ + Sinapaldehyde <-> 2 H+ + NADH + Sinapate | cytosol | - | HMPREF0015_RS04950 or WP_004638159.1 | -

Genes: HMPREF0015_RS04950, WP_004638159.1

Subsystem: Phenylpropanoid biosynthesis